SRR22360841_bin.2 (ParkinsonLab/Chicken_microbiome): L-methionine biosynthesis I
Organism: an organism or community that the file does not name
12 reactions and 3 genes.

1. Succinyl-CoA:L-homoserine O-succinyltransferase (rxn01304_c0), EC 2.3.1.46
   Succinyl-CoA + L-Homoserine -> CoA + O-Succinyl-L-homoserine  (cytosol)
   Genes: k141_4463_1021_116
   KEGG R01777; MetaNetX MNXR100741

2. O-Succinyl-L-homoserine succinate-lyase (adding cysteine) (rxn01816_c0), EC 2.5.1.48
   H+ + Cystathionine + Succinate <-> L-Cysteine + O-Succinyl-L-homoserine  (cytosol)
   Genes: k141_4463_2814_1528
   KEGG R02508; MetaNetX MNXR107552

3. L-Cysteine hydrogen-sulfide-lyase (deaminating; pyruvate-forming) (rxn00566_c0), EC 4.4.1.1, 4.2.1.15
   H2O + L-Cysteine -> H+ + Pyruvate + NH3 + H2S  (cytosol)
   Genes: k141_4463_2778_1519
   KEGG R00782; MetaNetX MNXR96994

4. L-Cystine L-Cysteine-lyase (deaminating) (rxn01735_c0), EC 4.4.1.1, 4.2.1.15
   H2O + L-Cystine <-> Pyruvate + NH3 + Thiocysteine  (cytosol)
   Genes: k141_4463_2778_1519
   KEGG R02408; MetaNetX MNXR96943

5. O4-succinyl-L-homoserine:hydrogen sulfide S-(3-amino-3-carboxypropyl)transferase (rxn05957_c0), EC 2.5.1.48
   H2S + O-Succinyl-L-homoserine <-> Homocysteine + Succinate  (cytosol)
   Genes: k141_4463_2814_1528
   KEGG R01288; MetaNetX MNXR104382

6. O4-succinyl-L-homoserine:L-selenocysteine Se-(3-amino-3-carboxypropyl)transferase (rxn03383_c0), EC 2.5.1.48
   Selenocysteine + O-Succinylhomoserine <-> H+ + Succinate + Selenocystathionine  (cytosol)
   Genes: k141_4463_2814_1528

7. O-Succinyl-L-homoserine succinate-lyase (adding cysteine) (rxn15395_c0), EC 2.5.1.48
   L-Cysteine + O-Succinyl-L-homoserine <-> H+ + Succinate + (2R)-2-azaniumyl-4-{[(2R)-2-azaniumyl-2-carboxylatoethyl]sulfanyl}butanoate  (cytosol)
   Genes: k141_4463_2814_1528

8. O-Acetylhomoserine succinate-lyase (adding cysteine) (rxn03382_c0), EC 2.5.1.48
   Selenocysteine + O-Acetylhomoserine <-> H+ + Acetate + Selenocystathionine  (cytosol)
   Genes: k141_4463_2814_1528

9. O-Acetyl-L-homoserine succinate-lyase (adding cysteine) (rxn02302_c0), EC 2.5.1.48
   O-Acetyl-L-homoserine + L-Cysteine <-> H+ + Acetate + Cystathionine  (cytosol)
   Genes: k141_4463_2814_1528

10. O-phosphorylhomoserine:selenocysteine Se-(3-amino-3-carboxypropyl)transferase (rxn06820_c0), EC 2.5.1.48
   Selenocysteine + O-Phosphorylhomoserine <-> H+ + Phosphate + Selenocystathionine  (cytosol)
   Genes: k141_4463_2814_1528
   KEGG R04944; MetaNetX MNXR109239

11. O-succinylhomoserine lyase (methanethiol) (rxn09948_c0), EC 2.5.1.48
   MTTL + O-Succinyl-L-homoserine -> H+ + L-Methionine + Succinate  (cytosol)
   Genes: k141_4463_2814_1528

12. O-phosphorylhomoserine:selenocysteine Se-(3-amino-3-carboxypropyl)transferase (rxn15500_c0), EC 2.5.1.48
   O-Phospho-L-homoserine + Selenocysteine -> Phosphate + Selenocystathionine  (cytosol)
   Genes: k141_4463_2814_1528